One subsystem of Achromobacter xylosoxidans GCA_044069285.1 (cristalzucsd/Achromobacter_xylosoxidans), a genome-scale metabolic model of Achromobacter xylosoxidans: 78 reactions and 53 genes.
The model file names no subsystems; reactions are grouped by the subsystem or pathway that their identifiers have in BiGG, VMH, KEGG or MetaCyc, so a group may be only a fragment of its pathway.

reaction | equation | compartment | EC | gene rule | PMID
Hydrogen sulfide oxidation | 2 O2 + Hydrogen sulfide => 2 H+ + Sulfate | cytoplasm | - | - | -
O2 transport via diffusion (periplasm) | O2 [periplasm] <=> O2 [cytoplasm] | several | - | none (spontaneous) | -
NO transport (diffusion) | Nitric oxide [periplasm] <=> Nitric oxide [cytoplasm] | several | - | none (spontaneous) | -
Nitrious oxide transport (diffusion) | Nitrous oxide [periplasm] <=> Nitrous oxide [cytoplasm] | several | - | none (spontaneous) | -
Ferrichrome Fe(III)-loading reaction (spontaneous) | Ferrichrome minus Fe(III) + Iron (Fe3+) => Ferrichrome | extracellular | - | none (spontaneous) | -
Aerobactin Fe-loading reaction (spontaneous) | Aerobactin minus Fe3 + Iron (Fe3+) => Aerobactin | extracellular | - | none (spontaneous) | -
Ferroxamine Fe3-loading reaction (spontaneous) | Iron (Fe3+) + Ferroxamine minus Fe(3) => Generic ferrioxamine-Fe-III | extracellular | - | none (spontaneous) | -
Fe(III) hydroxamate Fe-loading reaction (spontaneaous) | Iron (Fe3+) + Fe(III)hydoxamate, unloaded => Fe(III)hydroxamate | extracellular | - | none (spontaneous) | -
Coprogen Fe-loading reaction (spontaneaous) | Coprogen unloaded (no Fe(III)) + Iron (Fe3+) => Coprogen | extracellular | - | none (spontaneous) | -
Ammonia reversible transport (periplasm) | Ammonium [periplasm] <=> Ammonium [cytoplasm] | several | - | G_MFH7106372__46__1 [MFH7106372.1] | -
Nitrate transport in via nitrite antiport (periplasm) | Nitrate [periplasm] + Nitrite [cytoplasm] => Nitrite [periplasm] + Nitrate [cytoplasm] | several | - | G_MFH7107454__46__1 [MFH7107454.1] or G_MFH7107453__46__1 [MFH7107453.1] | -
SO2 transport via diffusion (periplasm) | Sulfur dioxide [periplasm] <=> Sulfur dioxide [cytoplasm] | several | - | none (spontaneous) | -
Sulfate transport in via proton symport (periplasm to cytoplasm) | H+ [periplasm] + Sulfate [periplasm] => H+ [cytoplasm] + Sulfate [cytoplasm] | several | - | - | -
Calcium / sodium antiporter (1:1) | Sodium [periplasm] + Calcium [cytoplasm] <=> Calcium [periplasm] + Sodium [cytoplasm] | several | - | - | -
Chloride transport out via proton antiport (2:1) (periplasm) | H+ [cytoplasm] + 2 Chloride [periplasm] => H+ [periplasm] + 2 Chloride [cytoplasm] | several | - | G_MFH7109802__46__1 [MFH7109802.1] | -
Magnesium (Mg+2) transport in/out via proton antiport (periplasm) | 2 H+ [cytoplasm] + Magnesium [periplasm] <=> 2 H+ [periplasm] + Magnesium [cytoplasm] | several | - | - | -
Dicitrate Fe(III) binding (spontaneous) | 2 Citrate + Iron (Fe3+) => Fe(III)dicitrate | extracellular | - | none (spontaneous) | -
Phosphate reversible transport via symport (periplasm) | H+ [periplasm] + Phosphate [periplasm] => H+ [cytoplasm] + Phosphate [cytoplasm] | several | - | G_MFH7110904__46__1 [MFH7110904.1] | -
Chloride ion transport in via diffusion (periplasm) | Chloride [periplasm] => Chloride [cytoplasm] | several | - | G_MFH7109802__46__1 [MFH7109802.1] | -
Thiosulfate transport via ABC system (periplasm) | ATP [cytoplasm] + H2O [cytoplasm] + Thiosulfate [periplasm] => H+ [cytoplasm] + ADP [cytoplasm] + Phosphate [cytoplasm] + Thiosulfate [cytoplasm] | several | 3.6.3.25 | G_MFH7110255__46__1 [MFH7110255.1] | -
Sulfate transport via ABC system (periplasm) | ATP [cytoplasm] + H2O [cytoplasm] + Sulfate [periplasm] => H+ [cytoplasm] + ADP [cytoplasm] + Phosphate [cytoplasm] + Sulfate [cytoplasm] | several | 3.6.3.25 | G_MFH7110255__46__1 [MFH7110255.1] | -
Phosphate transport via ABC system (uptake, periplasm) | ATP [cytoplasm] + H2O [cytoplasm] + Phosphate [periplasm] => H+ [cytoplasm] + ADP [cytoplasm] + 2 Phosphate [cytoplasm] | several | 3.6.3.27 | G_MFH7111845__46__1 [MFH7111845.1] and G_MFH7111843__46__1 [MFH7111843.1] and G_MFH7111844__46__1 [MFH7111844.1] and G_MFH7111846__46__1 [MFH7111846.1] | -
Cyanide sulfurtransferase (periplasmic) | Hydrogen cyanide + Thiosulfate => Thiocyanate + H+ + Sulfite | periplasm | 2.8.1.1 | G_MFH7110315__46__1 [MFH7110315.1] or G_MFH7107393__46__1 [MFH7107393.1] | -
23dhbsz3 Fe III transport via ABC system periplasm | ATP [cytoplasm] + H2O [cytoplasm] + 2-3-dihydroxybenzoylserine trimer-Fe-III [periplasm] => H+ [cytoplasm] + ADP [cytoplasm] + Phosphate [cytoplasm] + 2-3-dihydroxybenzoylserine trimer-Fe-III [cytoplasm] | several | - | G_MFH7111029__46__1 [MFH7111029.1] and G_MFH7107370__46__1 [MFH7107370.1] and G_MFH7107369__46__1 [MFH7107369.1] and G_MFH7107368__46__1 [MFH7107368.1] | -
Fe(III)-(2,3-dihydroxybenzoylserine)3 reductase via NADPH | NADPH + 2 2-3-dihydroxybenzoylserine trimer-Fe-III => 3 H+ + 2 Fe2+ + NADP+ + 2 2-3-dihydroxybenzoylserine trimer | cytoplasm | - | G_MFH7107995__46__1 [MFH7107995.1] | -
Iron (Fe+2) transport out via proton antiport (periplasm) | H+ [periplasm] + Fe2+ [cytoplasm] => Fe2+ [periplasm] + H+ [cytoplasm] | several | - | G_MFH7109751__46__1 [MFH7109751.1] | -
Ferroxidase | 4 Fe2+ + 4 H+ + O2 => 2 H2O + 4 Iron (Fe3+) | periplasm | 1.16.3.1 | G_MFH7109979__46__1 [MFH7109979.1] | -
Iron (III) transport via ABC system (periplasm to cytoplasm) | ATP [cytoplasm] + H2O [cytoplasm] + Iron (Fe3+) [periplasm] => H+ [cytoplasm] + ADP [cytoplasm] + Phosphate [cytoplasm] + Iron (Fe3+) [cytoplasm] | several | 3.6.3.30 | - | -
Iron (+2) transport in via permease (no H+) | Fe2+ [periplasm] => Fe2+ [cytoplasm] | several | - | G_MFH7108154__46__1 [MFH7108154.1] | -
Iron (II) transport in via proton symport (periplasm) | Fe2+ [periplasm] + H+ [periplasm] => H+ [cytoplasm] + Fe2+ [cytoplasm] | several | - | G_MFH7110697__46__1 [MFH7110697.1] or G_MFH7107291__46__1 [MFH7107291.1] | -
Ferrichrome transport via ABC system (periplasm) | ATP [cytoplasm] + Ferrichrome [periplasm] + H2O [cytoplasm] => H+ [cytoplasm] + ADP [cytoplasm] + Phosphate [cytoplasm] + Ferrichrome [cytoplasm] | several | 3.6.3.34 | G_MFH7111029__46__1 [MFH7111029.1] and G_MFH7107370__46__1 [MFH7107370.1] and G_MFH7107369__46__1 [MFH7107369.1] | -
Iron transport from ferric-dicitrate via ABC system (periplasm) | ATP [cytoplasm] + H2O [cytoplasm] + Fe(III)dicitrate [periplasm] => H+ [cytoplasm] + ADP [cytoplasm] + Phosphate [cytoplasm] + Iron (Fe3+) [cytoplasm] + 2 Citrate [cytoplasm] | several | - | G_MFH7107370__46__1 [MFH7107370.1] and G_MFH7111029__46__1 [MFH7111029.1] | -
Ferric-dicitrate transport via ABC system (periplasm) | ATP [cytoplasm] + H2O [cytoplasm] + Fe(III)hydroxamate [periplasm] => H+ [cytoplasm] + ADP [cytoplasm] + Phosphate [cytoplasm] + Fe(III)hydroxamate [cytoplasm] | several | - | G_MFH7111029__46__1 [MFH7111029.1] and G_MFH7107370__46__1 [MFH7107370.1] | -
Fe-enterobactin transport via ABC system (periplasm) | ATP [cytoplasm] + H2O [cytoplasm] + Fe-enterobactin [periplasm] => H+ [cytoplasm] + ADP [cytoplasm] + Phosphate [cytoplasm] + Fe-enterobactin [cytoplasm] | several | 3.6.3.34 | (G_MFH7111029__46__1 [MFH7111029.1] and G_MFH7107370__46__1 [MFH7107370.1] and G_MFH7107369__46__1 [MFH7107369.1]) or G_MFH7107368__46__1 [MFH7107368.1] | -
Fe-enterobactin reduction via nadph | NADPH + 2 Fe-enterobactin => H+ + 2 Fe2+ + NADP+ + 2 Enterochelin | cytoplasm | - | G_MFH7107995__46__1 [MFH7107995.1] | -
Sodium transport out via proton antiport (cytoplasm to periplasm) | H+ [periplasm] + Sodium [cytoplasm] => H+ [cytoplasm] + Sodium [periplasm] | several | - | G_MFH7108793__46__1 [MFH7108793.1] | -
Calcium (Ca+2) transport out via proton antiport (periplasm) | H+ [periplasm] + Calcium [cytoplasm] => Calcium [periplasm] + H+ [cytoplasm] | several | - | G_MFH7108793__46__1 [MFH7108793.1] | -
Selenatenate transport via ABC system (periplasm) | ATP [cytoplasm] + Selenate [periplasm] + H2O [cytoplasm] => H+ [cytoplasm] + ADP [cytoplasm] + Phosphate [cytoplasm] + Selenate [cytoplasm] | several | - | G_MFH7107333__46__1 [MFH7107333.1] or G_MFH7107332__46__1 [MFH7107332.1] | -
Mercury (Hg+2) ABC transporter (periplasm) | Mercury charged 2 [cytoplasm] + ATP [cytoplasm] + H2O [cytoplasm] => H+ [cytoplasm] + ADP [cytoplasm] + Phosphate [cytoplasm] + Mercury charged 2 [periplasm] | several | - | G_MFH7107003__46__1 [MFH7107003.1] | -
Copper (Cu +1) ABC transporter (periplasm) | ATP [cytoplasm] + H2O [cytoplasm] + Cu+ [cytoplasm] => H+ [cytoplasm] + ADP [cytoplasm] + Phosphate [cytoplasm] + Cu+ [periplasm] | several | 3.6.3.54 | G_MFH7107003__46__1 [MFH7107003.1] | -
Magnesium (+2) transport in via diffusion | Magnesium [periplasm] => Magnesium [cytoplasm] | several | - | G_MFH7108991__46__1 [MFH7108991.1] | -
Enterochelin transport (secretion periplasm) | H+ [periplasm] + Enterochelin [periplasm] => H+ [cytoplasm] + Enterochelin [extracellular] | several | - | G_MFH7111297__46__1 [MFH7111297.1] | -
Enterobactin Fe(III) binding (spontaneous) | Iron (Fe3+) + Enterochelin => Fe-enterobactin | extracellular | - | none (spontaneous) | -
Phosphate export via facillated diffusion (periplasm) | Phosphate [cytoplasm] => Phosphate [periplasm] | several | - | G_MFH7110311__46__1 [MFH7110311.1] | -
Silver transport out via proton antiport | H+ [extracellular] + Silver [cytoplasm] => Silver [extracellular] + H+ [cytoplasm] | several | - | G_MFH7107682__46__1 [MFH7107682.1] and G_MFH7110112__46__1 [MFH7110112.1] and G_MFH7109378__46__1 [MFH7109378.1] | -
FMNH2-dependent monooxygenase | O2 + Isethionic acid + Reduced FMN => H+ + Sulfite + H2O + FMN + Glycolaldehyde | cytoplasm | 1.14.14.5 | G_MFH7111458__46__1 [MFH7111458.1] | -
FMNH2-dependent monooxygenase (ethanesulfonate) | O2 + Reduced FMN + Ethanesulfonate => H+ + Sulfite + H2O + FMN + Acetaldehyde | cytoplasm | - | G_MFH7111458__46__1 [MFH7111458.1] | -
FMNH2-dependent monooxygenase (butanesulfonate) | O2 + Butanesulfonate + Reduced FMN => Butanal + H+ + Sulfite + H2O + FMN | cytoplasm | 1.14.14.5 | G_MFH7111458__46__1 [MFH7111458.1] | -
FMNH2-dependent monooxygenase (sulfoacetate) | O2 + Sulfoacetate + Reduced FMN => H+ + Sulfite + Glyoxylate + H2O + FMN | cytoplasm | - | G_MFH7111458__46__1 [MFH7111458.1] | -
FMNH2-dependent monooxygenase (methanesulfonate) | O2 + Reduced FMN + Methanesulfonate => H+ + Formaldehyde + Sulfite + H2O + FMN | cytoplasm | 1.14.14.34, 1.14.14.5 | G_MFH7111458__46__1 [MFH7111458.1] | -
Mercury (Hg+2) transport out via proton antiport (periplasm) | H+ [periplasm] + Mercury charged 2 [cytoplasm] => H+ [cytoplasm] + Mercury charged 2 [periplasm] | several | - | G_MFH7109751__46__1 [MFH7109751.1] | -
Sodium proton antiporter (H:NA is 2) (periplasm) | 2 H+ [periplasm] + Sodium [cytoplasm] => 2 H+ [cytoplasm] + Sodium [periplasm] | several | - | G_MFH7107741__46__1 [MFH7107741.1] | -
Ferric-dicitrate reductase via nadph | 2 Fe(III)dicitrate + NADPH => H+ + 2 Fe2+ + NADP+ + 4 Citrate | cytoplasm | - | G_MFH7107995__46__1 [MFH7107995.1] | -
Aminoalkylphosphonate N-acetyltransferase | Acetyl-CoA + Aminomethylphosphonate => 2-N-acetamidomethylphosphonate + CoA | cytoplasm | - | G_MFH7106901__46__1 [MFH7106901.1] | -
Magnesium (Mg+2) ABC transporter (ubtake, periplasm) | ATP [cytoplasm] + Magnesium [periplasm] + H2O [cytoplasm] => H+ [cytoplasm] + Magnesium [cytoplasm] + ADP [cytoplasm] + Phosphate [cytoplasm] | several | 3.6.3.2 | G_MFH7109193__46__1 [MFH7109193.1] | -
Molybdate transport via ABC system (periplasm) | ATP [cytoplasm] + Molybdate [periplasm] + H2O [cytoplasm] => H+ [cytoplasm] + ADP [cytoplasm] + Phosphate [cytoplasm] + Molybdate [cytoplasm] | several | 3.6.3.29 | G_MFH7108396__46__1 [MFH7108396.1] and G_MFH7108397__46__1 [MFH7108397.1] and G_MFH7108398__46__1 [MFH7108398.1] | -
Tungstate transport via ABC system (periplasm) | ATP [cytoplasm] + Tungstate [periplasm] + H2O [cytoplasm] => H+ [cytoplasm] + ADP [cytoplasm] + Phosphate [cytoplasm] + Tungstate [cytoplasm] | several | 3.6.3.55 | G_MFH7108396__46__1 [MFH7108396.1] and G_MFH7108397__46__1 [MFH7108397.1] and G_MFH7108398__46__1 [MFH7108398.1] | -
Potassium transport in via proton symport (periplasm) | H+ [periplasm] + Potassium [periplasm] => H+ [cytoplasm] + Potassium [cytoplasm] | several | - | G_MFH7107845__46__1 [MFH7107845.1] or G_MFH7107844__46__1 [MFH7107844.1] | -
Potassium transport out via proton antiport (periplasm) | H+ [periplasm] + Potassium [cytoplasm] => H+ [cytoplasm] + Potassium [periplasm] | several | - | G_MFH7108793__46__1 [MFH7108793.1] or G_MFH7109303__46__1 [MFH7109303.1] | -
Potassium ABC transporter (periplasm) | ATP [cytoplasm] + H2O [cytoplasm] + Potassium [periplasm] => H+ [cytoplasm] + ADP [cytoplasm] + Phosphate [cytoplasm] + Potassium [cytoplasm] | several | 3.6.3.10, 3.6.3.12 | G_MFH7109261__46__1 [MFH7109261.1] and G_MFH7109262__46__1 [MFH7109262.1] and (G_MFH7109263__46__1 [MFH7109263.1] or G_MFH7109263__46__1 [MFH7109263.1]) | -
Copper (Cu+2) ABC transporter (periplasm) | ATP [cytoplasm] + Copper [cytoplasm] + H2O [cytoplasm] => Copper [periplasm] + H+ [cytoplasm] + ADP [cytoplasm] + Phosphate [cytoplasm] | several | 3.6.3.4 | G_MFH7107003__46__1 [MFH7107003.1] or G_MFH7106702__46__1 [MFH7106702.1] or G_MFH7108616__46__1 [MFH7108616.1] or G_MFH7108422__46__1 [MFH7108422.1] | -
Copper transport in via permease (no H+) | Copper [periplasm] => Copper [cytoplasm] | several | - | G_MFH7108154__46__1 [MFH7108154.1] | -
Cadmium (Cd+2) ABC transporter (periplasm) | Cadmium [cytoplasm] + ATP [cytoplasm] + H2O [cytoplasm] => H+ [cytoplasm] + Cadmium [periplasm] + ADP [cytoplasm] + Phosphate [cytoplasm] | several | 3.6.3.46, 3.6.3.3 | G_MFH7106702__46__1 [MFH7106702.1] or G_MFH7107003__46__1 [MFH7107003.1] | -
Cadmium (+2) transport in via permease (no H+) | Cadmium [periplasm] => Cadmium [cytoplasm] | several | - | G_MFH7108154__46__1 [MFH7108154.1] | -
Cadmium (Cd+2) transport out via proton antiport (periplasm) | Cadmium [cytoplasm] + H+ [periplasm] => H+ [cytoplasm] + Cadmium [periplasm] | several | - | G_MFH7110220__46__1 [MFH7110220.1] | -
Zinc transport in via permease (no H+) | Zinc [periplasm] => Zinc [cytoplasm] | several | - | G_MFH7108154__46__1 [MFH7108154.1] | -
Zinc (Zn+2) transport out via proton antiport (periplasm) | H+ [periplasm] + Zinc [cytoplasm] => H+ [cytoplasm] + Zinc [periplasm] | several | - | G_MFH7110220__46__1 [MFH7110220.1] | -
Zinc (Zn+2) transport via ABC system (periplasm) | Zinc [periplasm] + ATP [cytoplasm] + H2O [cytoplasm] => H+ [cytoplasm] + ADP [cytoplasm] + Phosphate [cytoplasm] + Zinc [cytoplasm] | several | 3.6.3.5 | G_MFH7107689__46__1 [MFH7107689.1] and G_MFH7107690__46__1 [MFH7107690.1] and G_MFH7107688__46__1 [MFH7107688.1] | -
Zinc (Zn+2) ABC transporter, efflux (periplasm) | Zinc [cytoplasm] + ATP [cytoplasm] + H2O [cytoplasm] => H+ [cytoplasm] + ADP [cytoplasm] + Phosphate [cytoplasm] + Zinc [periplasm] | several | 3.6.3.5 | G_MFH7107003__46__1 [MFH7107003.1] | -
Nickel (+2) transport in via permease (no H+) | Nickel [periplasm] => Nickel [cytoplasm] | several | - | G_MFH7108692__46__1 [MFH7108692.1] | -
Nickle (Ni+2) transport out via proton antiport (periplasm) | Nickel [cytoplasm] + H+ [periplasm] => H+ [cytoplasm] + Nickel [periplasm] | several | - | G_MFH7109751__46__1 [MFH7109751.1] or G_MFH7110220__46__1 [MFH7110220.1] | -
Nickel transport via ABC system (uptake, periplasm) | ATP [cytoplasm] + Nickel [periplasm] + H2O [cytoplasm] => H+ [cytoplasm] + Nickel [cytoplasm] + ADP [cytoplasm] + Phosphate [cytoplasm] | several | 3.6.3.24 | G_MFH7109193__46__1 [MFH7109193.1] | -
Nickle (Ni+2) ABC transporter (periplasm) | Nickel [cytoplasm] + ATP [cytoplasm] + H2O [cytoplasm] => H+ [cytoplasm] + ADP [cytoplasm] + Phosphate [cytoplasm] + Nickel [periplasm] | several | 3.6.3.24 | G_MFH7107003__46__1 [MFH7107003.1] | -
Cobalt transport in via permease (no H+) | Co2+ [periplasm] => Co2+ [cytoplasm] | several | - | G_MFH7108692__46__1 [MFH7108692.1] | -
Cobalt (Co+2) transport out via proton antiport (periplasm) | H+ [periplasm] + Co2+ [cytoplasm] => H+ [cytoplasm] + Co2+ [periplasm] | several | - | G_MFH7110220__46__1 [MFH7110220.1] | -
Cobalt (Co+2) ABC transporter (periplasm) | ATP [cytoplasm] + Co2+ [cytoplasm] + H2O [cytoplasm] => H+ [cytoplasm] + ADP [cytoplasm] + Phosphate [cytoplasm] + Co2+ [periplasm] | several | - | G_MFH7107003__46__1 [MFH7107003.1] | -
Manganese transport in via permease (no H+) | Manganese [periplasm] => Manganese [cytoplasm] | several | - | G_MFH7108154__46__1 [MFH7108154.1] | -
Manganese (Mn+2) transport out via proton antiport (periplasm) | Manganese [cytoplasm] + H+ [periplasm] => H+ [cytoplasm] + Manganese [periplasm] | several | - | G_MFH7110220__46__1 [MFH7110220.1] | -

Subsystem: Inorganic Ion Transport and Metabolism